Nicotinate and nicotinamide metabolism in Clostridium difficile (strain CD196)
Subsystem of Path2Models BMID000000140775, a genome-scale metabolic model of Clostridium difficile (strain CD196). It holds 27 reactions and 19 genes.
The model assigns no subsystems; reactions are grouped by the KEGG pathway of their KEGG reaction, so a group may be only a fragment of its pathway. Arrows are two-way because the pipeline did not curate directions.

- H(+) + hydrogen peroxide + Iminoaspartate <=> dioxygen + L-aspartate(1-) in the intracellular. L-aspartate:oxygen oxidoreductase (EC 1.4.3.16), encoded by CD196_2212 or MetaCyc_GJED_2298_MONOMER.
- H(+) + H(+) + Iminoaspartate + NADPH <=> L-aspartate(1-) + NADP(+) in the intracellular. L-aspartate:NADP+ oxidoreductase (deaminating) (EC 1.4.1.21), encoded by CD196_2212.
- H(+) + H(+) + NADH(2-) + Iminoaspartate <=> L-aspartate(1-) + NAD(+) in the intracellular. L-aspartate:NAD+ oxidoreductase (deaminating) (EC 1.4.1.21), encoded by CD196_2212.
- H(+) + diphosphate(3-) + AMP + NAD(+) <=> NH4(+) + ATP + deamido-NAD(2-) in the intracellular. deamido-NAD+:ammonia ligase (AMP-forming) (EC 6.3.1.5, 6.3.5.1), encoded by CD196_0744 or MetaCyc_GJED_828_MONOMER.
- H(+) + nicotinate beta-D-ribonucleotide + ATP <=> diphosphate(3-) + deamido-NAD(2-) in the intracellular. ATP:nicotinamide-nucleotide adenylyltransferase (EC 2.7.7.1, 2.7.7.18), encoded by CD196_2366 or MetaCyc_GJED_2453_MONOMER.
- H2O + ATP + deamido-NAD(2-) + L-glutamine zwitterion <=> H(+) + diphosphate(3-) + AMP + NAD(+) + L-glutamate in the intracellular. Deamido-NAD+:L-glutamine amido-ligase (AMP-forming) (EC 6.3.1.5, 6.3.5.1), encoded by CD196_0744 or MetaCyc_GJED_828_MONOMER.
- H(+) + ATP + beta-nicotinamide D-ribonucleotide <=> diphosphate(3-) + NAD(+) in the intracellular. ATP:nicotinamide-nucleotide adenylyltransferase (EC 2.7.7.1, 2.7.7.18), encoded by CD196_2366.
- H(+) + NADP(+) + ADP <=> ATP + NAD(+) in the intracellular. ATP:NAD+ 2'-phosphotransferase (EC 2.7.1.23), encoded by CD196_0926 or MetaCyc_GJED_1012_MONOMER.
- NADPH + NAD(+) <=> NADH(2-) + NADP(+) in the intracellular. NADPH:NAD+ oxidoreductase (EC 1.6.1.1, 1.6.1.2), encoded by CD196_0926.
- 2 H(+) + 2 NADH(2-) + dioxygen + 4-(6-hydroxypyridin-3-yl)-4-oxobutanoate <=> 4-oxobutanoate + H2O + 2 NAD(+) + pyridine-2,5-diol in the intracellular. 6-hydroxy-3-succinoylpyridine hydrolase (EC 1.14.13.163, 3.7.1.-), no gene assigned.
- H(+) + N-formylmaleamate <=> dioxygen + pyridine-2,5-diol in the intracellular. 2,5-dihydroxypyridine:oxygen 5,6-oxidoreductase (EC 1.13.11.9), no gene assigned.
- H2O + NAD(+) <=> 2 H(+) + AMP + beta-nicotinamide D-ribonucleotide in the intracellular. NAD+ phosphohydrolase (EC 3.6.1.22, 3.6.1.9, 6.5.1.2), encoded by MetaCyc_GJED_3280_MONOMER.
- H2O + beta-nicotinamide D-ribonucleotide <=> beta-nicotinamide D-riboside + phosphate in the intracellular. Nicotinamide ribonucleotide phosphohydrolase (EC 3.1.3.5), encoded by MetaCyc_GJED_2464_MONOMER.
- H(+) + nicotinamide + beta-D-ribose <=> beta-nicotinamide D-riboside + H2O in the intracellular. N-ribosylnicotinamide ribohydrolase (EC 3.2.2.1, 3.2.2.3), encoded by CD196_1605.
- H(+) + nicotinamide + alpha-D-ribose 1-phosphate(2-) <=> beta-nicotinamide D-riboside + phosphate in the intracellular. N-Ribosylnicotinamide:orthophosphate ribosyltransferase (EC 2.4.2.1), encoded by CD196_1084.
- H2O + beta-nicotinamide D-ribonucleotide <=> H(+) + nicotinamide + D-ribose 5-phosphate in the intracellular. Nicotinamide D-ribonucleotide phosphoribohydrolase (EC 3.2.2.14), no gene assigned.
- H2O + nicotinamide <=> NH4(+) + nicotinate in the intracellular. Nicotinamide amidohydrolase (EC 3.5.1.19), no gene assigned.
- H(+) + nicotinate + alpha-D-ribose 1-phosphate(2-) <=> beta-D-ribosylnicotinate + phosphate in the intracellular. Nicotinate D-ribonucleoside:orthophosphate ribosyltransferase (EC 2.4.2.1), encoded by CD196_1084.
- H(+) + nicotinate + 5-phosphoribosyl diphosphate <=> diphosphate(3-) + nicotinate beta-D-ribonucleotide in the intracellular. Nicotinate D-ribonucleotide:diphosphate phosphoribosyltransferase (EC 2.4.2.11), encoded by CD196_3332 or MetaCyc_GJED_3426_MONOMER.
- 2 H(+) + 5-phosphoribosyl diphosphate + quinolinate(2-) <=> diphosphate(3-) + CO(2) + nicotinate beta-D-ribonucleotide in the intracellular. Nicotinate-nucleotide:pyrophosphate phosphoribosyltransferase (carboxylating) (EC 2.4.2.19), encoded by CD196_2211 or MetaCyc_GJED_2297_MONOMER.
- H2O + beta-nicotinamide D-ribonucleotide <=> NH4(+) + nicotinate beta-D-ribonucleotide in the intracellular. Nicotinamide-D-ribonucleotide amidohydrolase (EC 3.5.1.42), encoded by MetaCyc_GJED_1364_MONOMER.
- H2O + maleamate <=> maleate(2-) + NH4(+) in the intracellular. maleamate amidohydrolase (EC 3.5.1.107), no gene assigned.
- fumarate(2-) <=> maleate(2-) in the intracellular. Maleate cis-trans-isomerase (EC 5.2.1.1), no gene assigned.
- H2O + NAD(+) <=> H(+) + nicotinamide + ADP-D-ribose in the intracellular. NAD nucleosidase, mitochondrial (EC 3.2.2.5, 3.2.2.6, 3.5.1.-), no gene assigned.
- H2O + NADP(+) <=> NAD(+) + phosphate in the intracellular. NADP+ 2'-phosphohydrolase (EC 3.1.3.-), no gene assigned.
- Iminoaspartate + glycerone phosphate <=> 2 H2O + quinolinate(2-) + phosphate in the intracellular. glycerone phosphate:iminosuccinate alkyltransferase (cyclizing) (EC 2.5.1.72), encoded by CD196_2213 or MetaCyc_GJED_2299_MONOMER.
- H2O + N-formylmaleamate <=> H(+) + formate + maleamate in the intracellular. N-formylmaleamic acid amidohydrolase (EC 3.5.1.106), no gene assigned.

Genes: CD196_2212, MetaCyc_GJED_2298_MONOMER, CD196_2213, MetaCyc_GJED_2299_MONOMER, CD196_2211, MetaCyc_GJED_2297_MONOMER, CD196_1084, CD196_2366, MetaCyc_GJED_2453_MONOMER, CD196_0744, MetaCyc_GJED_828_MONOMER, CD196_3332, MetaCyc_GJED_3426_MONOMER, CD196_1605, CD196_0926, MetaCyc_GJED_1012_MONOMER, MetaCyc_GJED_2464_MONOMER, MetaCyc_GJED_3280_MONOMER, MetaCyc_GJED_1364_MONOMER